# Biosynthesis of secondary metabolites - Mycolicibacterium alvei (part 1 of 3)
KEGG pathway malv01110
Organism: Mycolicibacterium alvei (Prokaryotes > Bacteria > Actinomycetota > Mycolicibacterium)
Projected from a reference pathway through KEGG orthologs, so not all of it need apply to this organism.
Only part of this genome's gene assignments is listed here.
Class: Pathway map

Valine/isoleucine biosynthesis, pyruvate => valine / 2-oxobutanoate => isoleucine (module M00019, complete in this genome):
1) Pyruvate <=> (S)-2-Acetolactate. (S)-2-Acetolactate + CO2 <=> 2 Pyruvate (R00226, EC 2.2.1.6). Catalysed by acetolactate synthase I/II/III large subunit: MALV_02050, ilvB (MALV_15830), MALV_23830; acetolactate synthase I/III small subunit: ilvH (MALV_15820).
2) (S)-2-Acetolactate <=> 3-Hydroxy-3-methyl-2-oxobutanoic acid (R05071, EC 1.1.1.86). Catalysed by ketol-acid reductoisomerase: ilvC (MALV_15810).
3) 3-Hydroxy-3-methyl-2-oxobutanoic acid <=> (R)-2,3-Dihydroxy-3-methylbutanoate. (R)-2,3-Dihydroxy-3-methylbutanoate + NADP+ <=> 3-Hydroxy-3-methyl-2-oxobutanoic acid + NADPH + H+ (R04440, EC 1.1.1.86). Catalysed by ketol-acid reductoisomerase: ilvC.
  Alternative to steps 2-3: (S)-2-Acetolactate => (R)-2,3-Dihydroxy-3-methylbutanoate. (R)-2,3-Dihydroxy-3-methylbutanoate + NADP+ <=> (S)-2-Acetolactate + NADPH + H+ (R04439, EC 1.1.1.86). Catalysed by ketol-acid reductoisomerase: ilvC.
4) (R)-2,3-Dihydroxy-3-methylbutanoate <=> 3-Methyl-2-oxobutanoic acid. (R)-2,3-Dihydroxy-3-methylbutanoate <=> 3-Methyl-2-oxobutanoic acid + H2O (R04441, EC 4.2.1.9). Catalysed by dihydroxy-acid dehydratase: ilvD (MALV_33520).
5) 3-Methyl-2-oxobutanoic acid <=> L-Valine. L-Valine + 2-Oxoglutarate <=> 3-Methyl-2-oxobutanoic acid + L-Glutamate (R01214, EC 2.6.1.42). Catalysed by branched-chain amino acid aminotransferase: ilvE (MALV_02790).
6) New starting compound: 2-Oxobutanoate <=> (S)-2-Aceto-2-hydroxybutanoate. Pyruvate + 2-Oxobutanoate <=> (S)-2-Aceto-2-hydroxybutanoate + CO2 (R08648, EC 2.2.1.6). Catalysed by acetolactate synthase I/II/III large subunit: MALV_02050, ilvB, MALV_23830; acetolactate synthase I/III small subunit: ilvH.
7) (S)-2-Aceto-2-hydroxybutanoate <=> (R)-3-Hydroxy-3-methyl-2-oxopentanoate (R05069, EC 1.1.1.86). Catalysed by ketol-acid reductoisomerase: ilvC.
8) (R)-3-Hydroxy-3-methyl-2-oxopentanoate <=> (R)-2,3-Dihydroxy-3-methylpentanoate. (R)-2,3-Dihydroxy-3-methylpentanoate + NADP+ <=> (R)-3-Hydroxy-3-methyl-2-oxopentanoate + NADPH + H+ (R05068, EC 1.1.1.86). Catalysed by ketol-acid reductoisomerase: ilvC.
9) (R)-2,3-Dihydroxy-3-methylpentanoate <=> (S)-3-Methyl-2-oxopentanoic acid. (R)-2,3-Dihydroxy-3-methylpentanoate <=> (S)-3-Methyl-2-oxopentanoic acid + H2O (R05070, EC 4.2.1.9). Catalysed by dihydroxy-acid dehydratase: ilvD.
10) (S)-3-Methyl-2-oxopentanoic acid <=> L-Isoleucine. L-Isoleucine + 2-Oxoglutarate <=> (S)-3-Methyl-2-oxopentanoic acid + L-Glutamate (R02199, EC 2.6.1.42). Catalysed by branched-chain amino acid aminotransferase: ilvE.

Histidine biosynthesis, PRPP => histidine (module M00026, complete in this genome):
1) 5-Phospho-alpha-D-ribose 1-diphosphate <=> 1-(5-Phospho-D-ribosyl)-ATP. 1-(5-Phospho-D-ribosyl)-ATP + Diphosphate <=> ATP + 5-Phospho-alpha-D-ribose 1-diphosphate (R01071, EC 2.4.2.17). Catalysed by ATP phosphoribosyltransferase: hisG (MALV_03720).
2) 1-(5-Phospho-D-ribosyl)-ATP <=> Phosphoribosyl-AMP. 1-(5-Phospho-D-ribosyl)-ATP + H2O <=> Phosphoribosyl-AMP + Diphosphate (R04035, EC 3.6.1.31). Catalysed by phosphoribosyl-ATP pyrophosphohydrolase: hisE (MALV_03710).
3) Phosphoribosyl-AMP <=> 5-(5-Phospho-D-ribosylaminoformimino)-1-(5-phosphoribosyl)-imidazole-4-carboxamide. Phosphoribosyl-AMP + H2O <=> 5-(5-Phospho-D-ribosylaminoformimino)-1-(5-phosphoribosyl)-imidazole-4-carboxamide (R04037, EC 3.5.4.19). Catalysed by phosphoribosyl-AMP cyclohydrolase: hisI (MALV_09290).
4) 5-(5-Phospho-D-ribosylaminoformimino)-1-(5-phosphoribosyl)-imidazole-4-carboxamide <=> N-(5'-Phospho-D-1'-ribulosylformimino)-5-amino-1-(5''-phospho-D-ribosyl)-4-imidazolecarboxamide (R04640, EC 5.3.1.16). Catalysed by phosphoribosyl isomerase A: priA_1 (MALV_09320).
5) N-(5'-Phospho-D-1'-ribulosylformimino)-5-amino-1-(5''-phospho-D-ribosyl)-4-imidazolecarboxamide <=> D-erythro-1-(Imidazol-4-yl)glycerol 3-phosphate. N-(5'-Phospho-D-1'-ribulosylformimino)-5-amino-1-(5''-phospho-D-ribosyl)-4-imidazolecarboxamide + L-Glutamine <=> D-erythro-1-(Imidazol-4-yl)glycerol 3-phosphate + 1-(5'-Phosphoribosyl)-5-amino-4-imidazolecarboxamide + L-Glutamate (R04558, EC 4.3.2.10). Catalysed by imidazole glycerol-phosphate synthase subunit HisF: hisF (MALV_09300); imidazole glycerol-phosphate synthase subunit HisH: hisH (MALV_09330).
6) D-erythro-1-(Imidazol-4-yl)glycerol 3-phosphate <=> 3-(Imidazol-4-yl)-2-oxopropyl phosphate. D-erythro-1-(Imidazol-4-yl)glycerol 3-phosphate <=> 3-(Imidazol-4-yl)-2-oxopropyl phosphate + H2O (R03457, EC 4.2.1.19). Catalysed by imidazoleglycerol-phosphate dehydratase: hisB (MALV_09340).
7) 3-(Imidazol-4-yl)-2-oxopropyl phosphate <=> L-Histidinol phosphate. L-Histidinol phosphate + 2-Oxoglutarate <=> 3-(Imidazol-4-yl)-2-oxopropyl phosphate + L-Glutamate (R03243, EC 2.6.1.9). Catalysed by histidinol-phosphate aminotransferase: MALV_02430, hisC (MALV_09350), MALV_23800, pat (MALV_39160).
8) L-Histidinol phosphate <=> L-Histidinol. L-Histidinol phosphate + H2O <=> L-Histidinol + Orthophosphate (R03013, EC 3.1.3.15). Catalysed by histidinol-phosphatase: MALV_18070.
9) L-Histidinol <=> L-Histidinal. L-Histidinol + NAD+ <=> L-Histidinal + NADH + H+ (R03012, EC 1.1.1.23). Catalysed by histidinol dehydrogenase: hisD (MALV_09360).
10) L-Histidinal <=> L-Histidine. L-Histidinal + H2O + NAD+ <=> L-Histidine + NADH + H+ (R01163, EC 1.1.1.23). Catalysed by histidinol dehydrogenase: hisD.

Siroheme biosynthesis, glutamyl-tRNA => siroheme (module M00846, complete in this genome):
1) L-Glutamyl-tRNA(Glu) <=> (S)-4-Amino-5-oxopentanoate. L-Glutamyl-tRNA(Glu) + NADPH + H+ <=> (S)-4-Amino-5-oxopentanoate + tRNA(Glu) + NADP+ (R04109, EC 1.2.1.70). Catalysed by glutamyl-tRNA reductase: hemA (MALV_27370).
2) (S)-4-Amino-5-oxopentanoate <=> 5-Aminolevulinate. 5-Aminolevulinate <=> (S)-4-Amino-5-oxopentanoate (R02272, EC 5.4.3.8). Catalysed by glutamate-1-semialdehyde 2,1-aminomutase: hemL (MALV_27170).
3) 5-Aminolevulinate <=> Porphobilinogen. 2 5-Aminolevulinate <=> Porphobilinogen + 2 H2O (R00036, EC 4.2.1.24). Catalysed by porphobilinogen synthase: hemB (MALV_27340).
4) Porphobilinogen <=> Hydroxymethylbilane. 4 Porphobilinogen + H2O <=> Hydroxymethylbilane + 4 Ammonia (R00084, EC 2.5.1.61). Catalysed by hydroxymethylbilane synthase: hemC (MALV_27360).
5) Hydroxymethylbilane <=> Uroporphyrinogen III. Hydroxymethylbilane <=> Uroporphyrinogen III + H2O (R03165, EC 4.2.1.75). Catalysed by uroporphyrinogen-III synthase: MALV_32290; uroporphyrinogen III methyltransferase / synthase: hemD (MALV_27350).
6) Uroporphyrinogen III <=> Precorrin 2. 2 S-Adenosyl-L-methionine + Uroporphyrinogen III <=> 2 S-Adenosyl-L-homocysteine + Precorrin 2 (R03194, EC 2.1.1.107). Catalysed by uroporphyrin-III C-methyltransferase / precorrin-2 dehydrogenase / sirohydrochlorin ferrochelatase: cobA (MALV_13960); uroporphyrinogen III methyltransferase / synthase: hemD.
7) Precorrin 2 <=> Sirohydrochlorin. Precorrin 2 + NAD+ <=> Sirohydrochlorin + NADH + H+ (R03947, EC 1.3.1.76). Catalysed by uroporphyrin-III C-methyltransferase / precorrin-2 dehydrogenase / sirohydrochlorin ferrochelatase: cobA.
8) Sirohydrochlorin <=> Siroheme. Siroheme + 2 H+ <=> Fe2+ + Sirohydrochlorin (R02864, EC 4.99.1.4). Catalysed by uroporphyrin-III C-methyltransferase / precorrin-2 dehydrogenase / sirohydrochlorin ferrochelatase: cobA.

Shikimate pathway, phosphoenolpyruvate + erythrose-4P => chorismate (module M00022, complete in this genome):
1) Phosphoenolpyruvate + D-Erythrose 4-phosphate <=> 2-Dehydro-3-deoxy-D-arabino-heptonate 7-phosphate. Phosphoenolpyruvate + D-Erythrose 4-phosphate + H2O <=> 2-Dehydro-3-deoxy-D-arabino-heptonate 7-phosphate + Orthophosphate (R01826, EC 2.5.1.54). Catalysed by 3-deoxy-7-phosphoheptulonate synthase: aroG (MALV_03120), MALV_12100.
2) 2-Dehydro-3-deoxy-D-arabino-heptonate 7-phosphate <=> 3-Dehydroquinate. 2-Dehydro-3-deoxy-D-arabino-heptonate 7-phosphate <=> 3-Dehydroquinate + Orthophosphate (R03083, EC 4.2.3.4). Catalysed by 3-dehydroquinate synthase: aroB (MALV_11010).
3) 3-Dehydroquinate <=> 3-Dehydroshikimate. 3-Dehydroquinate <=> 3-Dehydroshikimate + H2O (R03084, EC 4.2.1.10). Catalysed by 3-dehydroquinate dehydratase II: aroQ (MALV_19070).
4) 3-Dehydroshikimate <=> Shikimate. Shikimate + NADP+ <=> 3-Dehydroshikimate + NADPH + H+ (R02413, EC 1.1.1.25). Catalysed by shikimate dehydrogenase: MALV_46820.
5) Shikimate <=> Shikimate 3-phosphate. ATP + Shikimate <=> ADP + Shikimate 3-phosphate (R02412, EC 2.7.1.71). Catalysed by shikimate kinase: aroK_2 (MALV_11020).
6) Shikimate 3-phosphate <=> 5-O-(1-Carboxyvinyl)-3-phosphoshikimate. Phosphoenolpyruvate + Shikimate 3-phosphate <=> Orthophosphate + 5-O-(1-Carboxyvinyl)-3-phosphoshikimate (R03460, EC 2.5.1.19). Catalysed by 3-phosphoshikimate 1-carboxyvinyltransferase: aroA (MALV_19220).
7) 5-O-(1-Carboxyvinyl)-3-phosphoshikimate <=> Chorismate. 5-O-(1-Carboxyvinyl)-3-phosphoshikimate <=> Chorismate + Orthophosphate (R01714, EC 4.2.3.5). Catalysed by chorismate synthase: aroC (MALV_11030).

Threonine biosynthesis, aspartate => homoserine => threonine (module M00018, complete in this genome):
1) L-Aspartate <=> 4-Phospho-L-aspartate. ATP + L-Aspartate <=> ADP + 4-Phospho-L-aspartate (R00480, EC 2.7.2.4). Catalysed by aspartate kinase: ask (MALV_39850).
2) 4-Phospho-L-aspartate <=> L-Aspartate 4-semialdehyde. L-Aspartate 4-semialdehyde + Orthophosphate + NADP+ <=> 4-Phospho-L-aspartate + NADPH + H+ (R02291, EC 1.2.1.11). Catalysed by aspartate-semialdehyde dehydrogenase: asd (MALV_39860).
3) L-Aspartate 4-semialdehyde <=> L-Homoserine. L-Homoserine + NAD+ <=> L-Aspartate 4-semialdehyde + NADH + H+ (R01773, EC 1.1.1.3). Catalysed by homoserine dehydrogenase: MALV_50910. Alternatively: L-Homoserine + NADP+ <=> L-Aspartate 4-semialdehyde + NADPH + H+ (R01775, EC 1.1.1.3). Catalysed by homoserine dehydrogenase: MALV_50910.
4) L-Homoserine <=> O-Phospho-L-homoserine. ATP + L-Homoserine <=> ADP + O-Phospho-L-homoserine (R01771, EC 2.7.1.39). Catalysed by homoserine kinase: thrB (MALV_50930).
5) O-Phospho-L-homoserine <=> L-Threonine. O-Phospho-L-homoserine + H2O <=> L-Threonine + Orthophosphate (R01466, EC 4.2.3.1). Catalysed by threonine synthase: thrC (MALV_50920).

Ornithine-ammonia cycle (module M00978, complete in this genome):
1) Ammonia <=> L-Glutamine. ATP + L-Glutamate + Ammonia <=> ADP + Orthophosphate + L-Glutamine (R00253, EC 6.3.1.2). Catalysed by glutamine synthetase: glnA_1 (MALV_02580), glnA_2 (MALV_02660), MALV_14100.
2) L-Glutamine <=> Carbamoyl phosphate. 2 ATP + L-Glutamine + HCO3- + H2O <=> 2 ADP + Orthophosphate + L-Glutamate + Carbamoyl phosphate (R00575, EC 6.3.5.5). Catalysed by carbamoyl-phosphate synthase large subunit: carB (MALV_10780); carbamoyl-phosphate synthase small subunit: carA (MALV_10790).
3) Carbamoyl phosphate <=> L-Citrulline. Carbamoyl phosphate + L-Ornithine <=> Orthophosphate + L-Citrulline (R01398, EC 2.1.3.3). Catalysed by ornithine carbamoyltransferase: argF (MALV_04860).
4) L-Citrulline <=> N-(L-Arginino)succinate. ATP + L-Citrulline + L-Aspartate <=> AMP + Diphosphate + N-(L-Arginino)succinate (R01954, EC 6.3.4.5). Catalysed by argininosuccinate synthase: argG (MALV_04880).
5) N-(L-Arginino)succinate <=> L-Arginine. N-(L-Arginino)succinate <=> Fumarate + L-Arginine (R01086, EC 4.3.2.1). Catalysed by argininosuccinate lyase: argH (MALV_04890).
6) L-Arginine <=> CO2 + Ammonia. L-Arginine + 2 H2O <=> L-Ornithine + CO2 + 2 Ammonia (R13308, EC 3.5.3.27). Catalysed by arginine dihydrolase: MALV_24410.

Pantothenate biosynthesis, valine/L-aspartate => pantothenate (module M00119, complete in this genome):
1) L-Valine <=> 3-Methyl-2-oxobutanoic acid. Reaction R01214 (ilvE), as in step 5 of module M00019.
2) 3-Methyl-2-oxobutanoic acid <=> 2-Dehydropantoate. 5,10-Methylenetetrahydrofolate + 3-Methyl-2-oxobutanoic acid + H2O <=> Tetrahydrofolate + 2-Dehydropantoate (R01226, EC 2.1.2.11). Catalysed by 3-methyl-2-oxobutanoate hydroxymethyltransferase: panB (MALV_02540).
3) 2-Dehydropantoate <=> (R)-Pantoate. (R)-Pantoate + NADP+ <=> 2-Dehydropantoate + NADPH + H+ (R02472, EC 1.1.1.169). Catalysed by 2-dehydropantoate 2-reductase: MALV_11350.
4) New starting compound: L-Aspartate <=> beta-Alanine. L-Aspartate <=> beta-Alanine + CO2 (R00489, EC 4.1.1.11, 4.1.1.15). Catalysed by aspartate 1-decarboxylase: panD (MALV_41650); glutamate decarboxylase: MALV_23180.
5) (R)-Pantoate + beta-Alanine <=> Pantothenate. ATP + (R)-Pantoate + beta-Alanine <=> AMP + Diphosphate + Pantothenate (R02473, EC 6.3.2.1). Catalysed by pantoate--beta-alanine ligase: panC (MALV_41640).

Leucine biosynthesis, 2-oxoisovalerate => 2-oxoisocaproate (module M00432, complete in this genome):
1) 3-Methyl-2-oxobutanoic acid + Acetyl-CoA <=> alpha-Isopropylmalate. alpha-Isopropylmalate + CoA <=> Acetyl-CoA + 3-Methyl-2-oxobutanoic acid + H2O (R01213, EC 2.3.3.13). Catalysed by 2-isopropylmalate synthase: leuA (MALV_39730).
2) alpha-Isopropylmalate <=> (2R,3S)-3-Isopropylmalate. alpha-Isopropylmalate <=> 2-Isopropylmaleate + H2O (R03968, EC 4.2.1.33). Catalysed by 3-isopropylmalate/(R)-2-methylmalate dehydratase large subunit: leuC (MALV_15690); 3-isopropylmalate/(R)-2-methylmalate dehydratase small subunit: leuD (MALV_15680). Then: (2R,3S)-3-Isopropylmalate <=> 2-Isopropylmaleate + H2O (R04001, EC 4.2.1.33). Catalysed by 3-isopropylmalate/(R)-2-methylmalate dehydratase large subunit: leuC; 3-isopropylmalate/(R)-2-methylmalate dehydratase small subunit: leuD.
3) (2R,3S)-3-Isopropylmalate => 4-Methyl-2-oxopentanoate. (2R,3S)-3-Isopropylmalate + NAD+ <=> (2S)-2-Isopropyl-3-oxosuccinate + NADH + H+ (R04426, EC 1.1.1.85). Catalysed by 3-isopropylmalate dehydrogenase: MALV_08670, leuB (MALV_15770). Then: 4-Methyl-2-oxopentanoate + CO2 <=> (2S)-2-Isopropyl-3-oxosuccinate (R01652). Non-enzymatic.

dTDP-L-Rha biosynthesis, Glc-1P => dTDP-L-Rha (module M00793, complete in this genome):
1) D-Glucose 1-phosphate <=> dTDP-glucose. dTTP + D-Glucose 1-phosphate <=> Diphosphate + dTDP-glucose (R02328, EC 2.7.7.24). Catalysed by glucose-1-phosphate thymidylyltransferase: MALV_34820.
2) dTDP-glucose <=> dTDP-4-oxo-6-deoxy-D-glucose. dTDP-glucose <=> dTDP-4-oxo-6-deoxy-D-glucose + H2O (R06513, EC 4.2.1.46). Catalysed by dTDP-glucose 4,6-dehydratase: rmlB (MALV_23620).
3) dTDP-4-oxo-6-deoxy-D-glucose <=> dTDP-4-dehydro-beta-L-rhamnose (R06514, EC 5.1.3.13). Catalysed by dTDP-4-dehydrorhamnose 3,5-epimerase: rmlC (MALV_23630).
4) dTDP-4-dehydro-beta-L-rhamnose <=> dTDP-L-rhamnose. dTDP-L-rhamnose + NADP+ <=> dTDP-4-dehydro-beta-L-rhamnose + NADPH + H+ (R02777, EC 1.1.1.133). Catalysed by dTDP-4-dehydrorhamnose reductase: rmlD (MALV_19600).

Ergothioneine biosynthesis, bacteria, histidine => ergothioneine (module M01062, complete in this genome):
1) L-Glutamate + L-Cysteine => gamma-L-Glutamyl-L-cysteine. ATP + L-Glutamate + L-Cysteine <=> ADP + Orthophosphate + gamma-L-Glutamyl-L-cysteine (R00894, EC 6.3.2.2). Catalysed by glutamate---cysteine ligase: egtA (MALV_39920).
2) New starting compound: L-Histidine => Hercynine. L-Histidine + 3 S-Adenosyl-L-methionine + H+ <=> Hercynine + 3 S-Adenosyl-L-homocysteine (R01169, EC 2.1.1.44). Catalysed by L-histidine Nalpha-methyltransferase: egtD (MALV_39950).
3) gamma-L-Glutamyl-L-cysteine + Hercynine => gamma-L-Glutamyl-S-(hercyn-2-yl)-L-cysteine S-oxide. Hercynine + gamma-L-Glutamyl-L-cysteine + Oxygen <=> gamma-L-Glutamyl-S-(hercyn-2-yl)-L-cysteine S-oxide + H2O (R11013, EC 1.14.99.50). Catalysed by gamma-glutamyl hercynylcysteine S-oxide synthase: egtB (MALV_39930).
4) gamma-L-Glutamyl-S-(hercyn-2-yl)-L-cysteine S-oxide => S-(Hercyn-2-yl)-L-cysteine S-oxide. gamma-L-Glutamyl-S-(hercyn-2-yl)-L-cysteine S-oxide + H2O <=> S-(Hercyn-2-yl)-L-cysteine S-oxide + L-Glutamate (R11021, EC 3.5.1.118). Catalysed by gamma-glutamyl hercynylcysteine S-oxide hydrolase: egtC (MALV_39940).
5) S-(Hercyn-2-yl)-L-cysteine S-oxide => Ergothioneine. S-(Hercyn-2-yl)-L-cysteine S-oxide + Reduced acceptor <=> Ergothioneine + Pyruvate + Ammonia + Acceptor (R11023, EC 4.4.1.36). Catalysed by hercynylcysteine S-oxide lyase: egtE (MALV_39960).

Heme biosynthesis, plants and bacteria, glutamate => heme (module M00121, partly present):
1) L-Glutamate <=> L-Glutamyl-tRNA(Glu). tRNA(Glu) + L-Glutamate + ATP <=> L-Glutamyl-tRNA(Glu) + Diphosphate + AMP (R05578, EC 6.1.1.17). Catalysed by glutamyl-tRNA synthetase: gltX_1 (MALV_15710), gltX_2 (MALV_39450).
2) L-Glutamyl-tRNA(Glu) <=> (S)-4-Amino-5-oxopentanoate. Reaction R04109 (hemA), as in step 1 of module M00846.
3) (S)-4-Amino-5-oxopentanoate <=> 5-Aminolevulinate. Reaction R02272 (hemL), as in step 2 of module M00846.
4) 5-Aminolevulinate <=> Porphobilinogen. Reaction R00036 (hemB), as in step 3 of module M00846.
5) Porphobilinogen <=> Hydroxymethylbilane. Reaction R00084 (hemC), as in step 4 of module M00846.
6) Hydroxymethylbilane <=> Uroporphyrinogen III. Reaction R03165 (MALV_32290, hemD), as in step 5 of module M00846.
7) Uroporphyrinogen III <=> Coproporphyrinogen III. Uroporphyrinogen III <=> Coproporphyrinogen III + 4 CO2 (R03197, EC 4.1.1.37). Catalysed by uroporphyrinogen decarboxylase: hemE (MALV_12250).
8) Coproporphyrinogen III <=> Protoporphyrinogen IX. Reaction R03220 or R06895.
9) Protoporphyrinogen IX <=> Protoporphyrin. Protoporphyrinogen IX + 3 Oxygen <=> Protoporphyrin + 3 Hydrogen peroxide (R03222, EC 1.3.3.4). Catalysed by protoporphyrinogen/coproporphyrinogen III oxidase: hemG (MALV_12240).
10) Protoporphyrin <=> Heme. Protoporphyrin + Fe2+ <=> Heme + 2 H+ (R00310, EC 4.98.1.1). Catalysed by protoporphyrin/coproporphyrin ferrochelatase: hemH (MALV_10020).

Riboflavin biosynthesis, plants and bacteria, GTP => riboflavin/FMN/FAD (module M00125, partly present):
1) GTP <=> 2,5-Diamino-6-(5-phospho-D-ribosylamino)pyrimidin-4(3H)-one. GTP + 4 H2O <=> Formate + 2,5-Diamino-6-(5-phospho-D-ribosylamino)pyrimidin-4(3H)-one + 2 Orthophosphate (R00425, EC 3.5.4.25). Catalysed by 3,4-dihydroxy 2-butanone 4-phosphate synthase / GTP cyclohydrolase II: ribAB (MALV_10540).
2) 2,5-Diamino-6-(5-phospho-D-ribosylamino)pyrimidin-4(3H)-one <=> 5-Amino-6-(5'-phosphoribosylamino)uracil. 2,5-Diamino-6-(5-phospho-D-ribosylamino)pyrimidin-4(3H)-one + H2O <=> 5-Amino-6-(5'-phosphoribosylamino)uracil + Ammonia (R03459, EC 3.5.4.26). Catalysed by diaminohydroxyphosphoribosylaminopyrimidine deaminase / 5-amino-6-(5-phosphoribosylamino)uracil reductase: ribD (MALV_10580).
3) 5-Amino-6-(5'-phosphoribosylamino)uracil <=> 5-Amino-6-(5'-phospho-D-ribitylamino)uracil. 5-Amino-6-(5'-phospho-D-ribitylamino)uracil + NADP+ <=> 5-Amino-6-(5'-phosphoribosylamino)uracil + NADPH + H+ (R03458, EC 1.1.1.193). Catalysed by diaminohydroxyphosphoribosylaminopyrimidine deaminase / 5-amino-6-(5-phosphoribosylamino)uracil reductase: ribD.
4) 5-Amino-6-(5'-phospho-D-ribitylamino)uracil <=> 5-Amino-6-(1-D-ribitylamino)uracil. Reaction R07280.
5) New starting compound: D-Ribulose 5-phosphate <=> L-3,4-Dihydroxybutan-2-one 4-phosphate. D-Ribulose 5-phosphate <=> L-3,4-Dihydroxybutan-2-one 4-phosphate + Formate (R07281, EC 4.1.99.12). Catalysed by 3,4-dihydroxy 2-butanone 4-phosphate synthase / GTP cyclohydrolase II: ribAB.
6) 5-Amino-6-(1-D-ribitylamino)uracil + L-3,4-Dihydroxybutan-2-one 4-phosphate <=> 6,7-Dimethyl-8-(D-ribityl)lumazine. 5-Amino-6-(1-D-ribitylamino)uracil + L-3,4-Dihydroxybutan-2-one 4-phosphate <=> 6,7-Dimethyl-8-(D-ribityl)lumazine + 2 H2O + Orthophosphate (R04457, EC 2.5.1.78). Catalysed by 6,7-dimethyl-8-ribityllumazine synthase: ribE_1 (MALV_10530), ribH (MALV_36960).
7) 6,7-Dimethyl-8-(D-ribityl)lumazine <=> Riboflavin. 2 6,7-Dimethyl-8-(D-ribityl)lumazine <=> Riboflavin + 5-Amino-6-(1-D-ribitylamino)uracil (R00066, EC 2.5.1.9). Catalysed by riboflavin synthase: ribE_2 (MALV_10550).
8) Riboflavin <=> FMN. ATP + Riboflavin <=> ADP + FMN (R00549, EC 2.7.1.26). Catalysed by riboflavin kinase / FMN adenylyltransferase: ribF (MALV_13510).
9) FMN <=> FAD. ATP + FMN <=> Diphosphate + FAD (R00161, EC 2.7.7.2). Catalysed by riboflavin kinase / FMN adenylyltransferase: ribF.

Menaquinone biosynthesis, chorismate (+ polyprenyl-PP) => menaquinol (module M00116, partly present):
1) Chorismate <=> Isochorismate (R01717, EC 5.4.4.2). Catalysed by isochorismate synthase: MALV_19040.
2) Isochorismate <=> 2-Succinyl-5-enolpyruvyl-6-hydroxy-3-cyclohexene-1-carboxylate. Isochorismate + 2-Oxoglutarate <=> 2-Succinyl-5-enolpyruvyl-6-hydroxy-3-cyclohexene-1-carboxylate + CO2 (R08165, EC 2.2.1.9). Catalysed by 2-succinyl-5-enolpyruvyl-6-hydroxy-3-cyclohexene-1-carboxylate synthase: menD (MALV_26730).
3) 2-Succinyl-5-enolpyruvyl-6-hydroxy-3-cyclohexene-1-carboxylate <=> (1R,6R)-6-Hydroxy-2-succinylcyclohexa-2,4-diene-1-carboxylate. Reaction R08166.
4) (1R,6R)-6-Hydroxy-2-succinylcyclohexa-2,4-diene-1-carboxylate <=> 2-Succinylbenzoate. 2-Succinylbenzoate + H2O <=> (1R,6R)-6-Hydroxy-2-succinylcyclohexa-2,4-diene-1-carboxylate (R04031, EC 4.2.1.113). Catalysed by o-succinylbenzoate synthase: menC_1 (MALV_07290), menC_2 (MALV_26790).
5) 2-Succinylbenzoate <=> 2-Succinylbenzoyl-CoA. ATP + 2-Succinylbenzoate + CoA <=> AMP + Diphosphate + 2-Succinylbenzoyl-CoA (R04030, EC 6.2.1.26). Catalysed by o-succinylbenzoate---CoA ligase: MALV_26960.
6) 2-Succinylbenzoyl-CoA <=> 1,4-Dihydroxy-2-naphthoyl-CoA. 2-Succinylbenzoyl-CoA <=> 1,4-Dihydroxy-2-naphthoyl-CoA + H2O (R07263, EC 4.1.3.36). Catalysed by naphthoate synthase: menB (MALV_26880).
7) 1,4-Dihydroxy-2-naphthoyl-CoA <=> 1,4-Dihydroxy-2-naphthoate. 1,4-Dihydroxy-2-naphthoyl-CoA + H2O <=> 1,4-Dihydroxy-2-naphthoate + CoA (R07262, EC 3.1.2.28). Catalysed by 1,4-dihydroxy-2-naphthoyl-CoA hydrolase: MALV_06180.
8) 1,4-Dihydroxy-2-naphthoate + all-trans-Polyprenyl diphosphate <=> Demethylmenaquinol. all-trans-Polyprenyl diphosphate + 1,4-Dihydroxy-2-naphthoate <=> Demethylmenaquinol + Diphosphate + CO2 (R10757, EC 2.5.1.74). Catalysed by 1,4-dihydroxy-2-naphthoate polyprenyltransferase: menA (MALV_27070).
9) Demethylmenaquinol <=> Menaquinol. Demethylmenaquinol + S-Adenosyl-L-methionine <=> Menaquinol + S-Adenosyl-L-homocysteine (R09736, EC 2.1.1.163). Catalysed by demethylmenaquinone methyltransferase / 2-methoxy-6-polyprenyl-1,4-benzoquinol methylase: MALV_02000, menG (MALV_26680).

C5 isoprenoid biosynthesis, non-mevalonate pathway (module M00096, partly present):
1) D-Glyceraldehyde 3-phosphate + Pyruvate <=> 1-Deoxy-D-xylulose 5-phosphate. Pyruvate + D-Glyceraldehyde 3-phosphate <=> 1-Deoxy-D-xylulose 5-phosphate + CO2 (R05636, EC 2.2.1.7). Catalysed by 1-deoxy-D-xylulose-5-phosphate synthase: dxs (MALV_12290).
2) 1-Deoxy-D-xylulose 5-phosphate <=> 2-C-Methyl-D-erythritol 4-phosphate. 2-C-Methyl-D-erythritol 4-phosphate + NADP+ <=> 1-Deoxy-D-xylulose 5-phosphate + NADPH + H+ (R05688, EC 1.1.1.267). Catalysed by 1-deoxy-D-xylulose-5-phosphate reductoisomerase: dxr (MALV_14260).
3) 2-C-Methyl-D-erythritol 4-phosphate <=> 4-(Cytidine 5'-diphospho)-2-C-methyl-D-erythritol. 2-C-Methyl-D-erythritol 4-phosphate + CTP <=> 4-(Cytidine 5'-diphospho)-2-C-methyl-D-erythritol + Diphosphate (R05633, EC 2.7.7.60). Catalysed by 2-C-methyl-D-erythritol 4-phosphate cytidylyltransferase: ispD (MALV_41850).
4) 4-(Cytidine 5'-diphospho)-2-C-methyl-D-erythritol <=> 2-Phospho-4-(cytidine 5'-diphospho)-2-C-methyl-D-erythritol. 4-(Cytidine 5'-diphospho)-2-C-methyl-D-erythritol + ATP <=> 2-Phospho-4-(cytidine 5'-diphospho)-2-C-methyl-D-erythritol + ADP (R05634, EC 2.7.1.148). Catalysed by 4-diphosphocytidyl-2-C-methyl-D-erythritol kinase: ispE (MALV_47020).
5) 2-Phospho-4-(cytidine 5'-diphospho)-2-C-methyl-D-erythritol <=> 2-C-Methyl-D-erythritol 2,4-cyclodiphosphate. 2-Phospho-4-(cytidine 5'-diphospho)-2-C-methyl-D-erythritol <=> 2-C-Methyl-D-erythritol 2,4-cyclodiphosphate + CMP (R05637, EC 4.6.1.12). Catalysed by 2-C-methyl-D-erythritol 2,4-cyclodiphosphate synthase: ispF (MALV_41860).
6) 2-C-Methyl-D-erythritol 2,4-cyclodiphosphate <=> 1-Hydroxy-2-methyl-2-butenyl 4-diphosphate. 2-C-Methyl-D-erythritol 2,4-cyclodiphosphate + 2 Reduced ferredoxin <=> 1-Hydroxy-2-methyl-2-butenyl 4-diphosphate + H2O + 2 Oxidized ferredoxin (R08689, EC 1.17.7.1). Catalysed by (E)-4-hydroxy-3-methylbut-2-enyl-diphosphate synthase: ispG (MALV_14240). Alternatively: 1-Hydroxy-2-methyl-2-butenyl 4-diphosphate + H2O + Oxidized flavodoxin <=> 2-C-Methyl-D-erythritol 2,4-cyclodiphosphate + Reduced flavodoxin (R10859, EC 1.17.7.3). Catalysed by (E)-4-hydroxy-3-methylbut-2-enyl-diphosphate synthase: ispG.
7) 1-Hydroxy-2-methyl-2-butenyl 4-diphosphate <=> Isopentenyl diphosphate. 1-Hydroxy-2-methyl-2-butenyl 4-diphosphate + 2 Reduced ferredoxin + 2 H+ <=> Isopentenyl diphosphate + 2 Oxidized ferredoxin + H2O (R05884, EC 1.17.7.4). Catalysed by 4-hydroxy-3-methylbut-2-en-1-yl diphosphate reductase: ispH (MALV_48620).
8) Isopentenyl diphosphate <=> Dimethylallyl diphosphate. Reaction R01123.

Lysine biosynthesis, DAP aminotransferase pathway, aspartate => lysine (module M00527, partly present):
1) L-Aspartate <=> 4-Phospho-L-aspartate. Reaction R00480 (ask), as in step 1 of module M00018.
2) 4-Phospho-L-aspartate <=> L-Aspartate 4-semialdehyde. Reaction R02291 (asd), as in step 2 of module M00018.
3) L-Aspartate 4-semialdehyde <=> (2S,4S)-4-Hydroxy-2,3,4,5-tetrahydrodipicolinate. L-Aspartate 4-semialdehyde + Pyruvate <=> (2S,4S)-4-Hydroxy-2,3,4,5-tetrahydrodipicolinate + H2O (R10147, EC 4.3.3.7). Catalysed by 4-hydroxy-tetrahydrodipicolinate synthase: dapA (MALV_13140), MALV_16990, MALV_18770.
4) (2S,4S)-4-Hydroxy-2,3,4,5-tetrahydrodipicolinate <=> 2,3,4,5-Tetrahydrodipicolinate. 2,3,4,5-Tetrahydrodipicolinate + NAD+ + H2O <=> (2S,4S)-4-Hydroxy-2,3,4,5-tetrahydrodipicolinate + NADH + H+ (R04198, EC 1.17.1.8). Catalysed by 4-hydroxy-tetrahydrodipicolinate reductase: dapB_3 (MALV_13360), dapB_4 (MALV_30230). Alternatively: 2,3,4,5-Tetrahydrodipicolinate + NADP+ + H2O <=> (2S,4S)-4-Hydroxy-2,3,4,5-tetrahydrodipicolinate + NADPH + H+ (R04199, EC 1.17.1.8). Catalysed by 4-hydroxy-tetrahydrodipicolinate reductase: dapB_3, dapB_4.
5) 2,3,4,5-Tetrahydrodipicolinate <=> LL-2,6-Diaminoheptanedioate. Reaction R07613.
6) LL-2,6-Diaminoheptanedioate <=> meso-2,6-Diaminoheptanedioate (R02735, EC 5.1.1.7). Catalysed by diaminopimelate epimerase: dapF (MALV_12690).
7) meso-2,6-Diaminoheptanedioate <=> L-Lysine. meso-2,6-Diaminoheptanedioate <=> L-Lysine + CO2 (R00451, EC 4.1.1.20). Catalysed by diaminopimelate decarboxylase: lysA_1 (MALV_47160), lysA_2 (MALV_50900).

Tryptophan biosynthesis, chorismate => tryptophan (module M00023, partly present):
1) Chorismate <=> Anthranilate. Chorismate + Ammonia <=> Anthranilate + Pyruvate + H2O (R00985, EC 4.1.3.27). Catalysed by anthranilate synthase component I: trpE (MALV_09240). Alternatively: Chorismate + L-Glutamine <=> Anthranilate + Pyruvate + L-Glutamate (R00986, EC 4.1.3.27). Catalysed by anthranilate synthase component I: trpE.
2) Anthranilate <=> N-(5-Phospho-D-ribosyl)anthranilate. Reaction R01073.
3) N-(5-Phospho-D-ribosyl)anthranilate <=> 1-(2-Carboxyphenylamino)-1-deoxy-D-ribulose 5-phosphate (R03509, EC 5.3.1.24). Catalysed by phosphoribosyl isomerase A: priA_1.
4) 1-(2-Carboxyphenylamino)-1-deoxy-D-ribulose 5-phosphate <=> Indoleglycerol phosphate. 1-(2-Carboxyphenylamino)-1-deoxy-D-ribulose 5-phosphate <=> Indoleglycerol phosphate + CO2 + H2O (R03508, EC 4.1.1.48). Catalysed by indole-3-glycerol phosphate synthase: trpC (MALV_09220).
5) Indoleglycerol phosphate <=> L-Tryptophan. L-Serine + Indoleglycerol phosphate <=> L-Tryptophan + D-Glyceraldehyde 3-phosphate + H2O (R02722, EC 4.2.1.20). Catalysed by tryptophan synthase alpha chain: trpA (MALV_09200); tryptophan synthase beta chain: trpB (MALV_09210); tryptophan synthase beta chain: MALV_08580.

Glyoxylate cycle (module M00012, partly present):
1) Acetyl-CoA + Oxaloacetate <=> Citrate. Citrate + CoA <=> Acetyl-CoA + H2O + Oxaloacetate (R00351, EC 2.3.3.1, 2.3.3.5). Catalysed by citrate synthase: MALV_45040, gltA (MALV_45070), gltA1 (MALV_54270).
2) Citrate <=> cis-Aconitate. Citrate <=> cis-Aconitate + H2O (R01325, EC 4.2.1.3). Catalysed by aconitate hydratase: acnA (MALV_10120), MALV_26690, MALV_32450.
3) cis-Aconitate <=> Isocitrate. Isocitrate <=> cis-Aconitate + H2O (R01900, EC 4.2.1.3). Catalysed by aconitate hydratase: acnA, MALV_26690, MALV_32450.
4) Isocitrate <=> Glyoxylate. Isocitrate <=> Succinate + Glyoxylate (R00479, EC 4.1.3.1). Catalysed by isocitrate/methylisocitrate lyase: aceA_1 (MALV_05580), aceA_2 (MALV_27730).
5) Acetyl-CoA + Glyoxylate <=> (S)-Malate. (S)-Malate + CoA <=> Acetyl-CoA + H2O + Glyoxylate (R00472, EC 2.3.3.9). Catalysed by malate synthase: glcB (MALV_06090).
6) (S)-Malate <=> Oxaloacetate. Reaction R00342.

Trehalose biosynthesis, D-glucose-1P => trehalose (module M00565, partly present):
1) D-Glucose 1-phosphate <=> ADP-glucose. ATP + D-Glucose 1-phosphate <=> Diphosphate + ADP-glucose (R00948, EC 2.7.7.27). Catalysed by glucose-1-phosphate adenylyltransferase: glgC (MALV_49760).
2) ADP-glucose <=> Amylose. Reaction R02421.
3) Amylose <=> Starch (R02110, EC 2.4.1.18). Catalysed by 1,4-alpha-glucan branching enzyme: glgB (MALV_51260); 1,4-alpha-glucan branching enzyme: MALV_16110.
4) Starch <=> Maltodextrin. Starch + n H2O <=> (n+1) Maltodextrin (R11261, EC 3.2.1.68). Catalysed by isoamylase: glgX (MALV_09560).
5) Maltodextrin <=> 1-alpha-D-[(1->4)-alpha-D-Glucosyl](n-1)-alpha-D-glucopyranoside (R01824, EC 5.4.99.15). Catalysed by (1->4)-alpha-D-glucan 1-alpha-D-glucosylmutase: treY (MALV_09570).
6) 1-alpha-D-[(1->4)-alpha-D-Glucosyl](n-1)-alpha-D-glucopyranoside <=> alpha,alpha-Trehalose. 1-alpha-D-[(1->4)-alpha-D-Glucosyl](n-1)-alpha-D-glucopyranoside + H2O <=> alpha,alpha-Trehalose + Maltodextrin (R11256, EC 3.2.1.141). Catalysed by maltooligosyltrehalose trehalohydrolase: treZ (MALV_09580).

Phenylalanine biosynthesis, chorismate => phenylpyruvate => phenylalanine (module M00024, partly present):
1) Chorismate <=> Prephenate (R01715, EC 5.4.99.5). Catalysed by chorismate mutase: MALV_46030.
2) Prephenate <=> Phenylpyruvate. Prephenate <=> Phenylpyruvate + H2O + CO2 (R01373, EC 4.2.1.51). Catalysed by prephenate dehydratase: pheA (MALV_38420).
3) Phenylpyruvate <=> L-Phenylalanine. L-Phenylalanine + 2-Oxoglutarate <=> Phenylpyruvate + L-Glutamate (R00694, EC 2.6.1.9). Catalysed by histidinol-phosphate aminotransferase: MALV_02430, hisC, MALV_23800, pat.

C10-C20 isoprenoid biosynthesis, bacteria (module M00364, partly present):
1) Dimethylallyl diphosphate + Isopentenyl diphosphate <=> Geranyl diphosphate. Dimethylallyl diphosphate + Isopentenyl diphosphate <=> Diphosphate + Geranyl diphosphate (R01658, EC 2.5.1.1). Catalysed by geranylgeranyl diphosphate synthase, type I: MALV_03160; geranylgeranyl diphosphate synthase, type II: MALV_16390.
2) Geranyl diphosphate + Isopentenyl diphosphate <=> trans,trans-Farnesyl diphosphate. Geranyl diphosphate + Isopentenyl diphosphate <=> Diphosphate + trans,trans-Farnesyl diphosphate (R02003, EC 2.5.1.10). Catalysed by geranylgeranyl diphosphate synthase, type I: MALV_03160; geranylgeranyl diphosphate synthase, type II: MALV_16390.
3) trans,trans-Farnesyl diphosphate + Isopentenyl diphosphate <=> Geranylgeranyl diphosphate. trans,trans-Farnesyl diphosphate + Isopentenyl diphosphate <=> Diphosphate + Geranylgeranyl diphosphate (R02061, EC 2.5.1.29). Catalysed by geranylgeranyl diphosphate synthase, type I: MALV_03160; geranylgeranyl diphosphate synthase, type II: MALV_16390.

Zeaxanthin biosynthesis, lycopene => beta-carotene => zeaxanthin (module M01045, partly present):
1) Lycopene <=> gamma-Carotene (R05341, EC 5.5.1.19). Catalysed by lycopene beta-cyclase: lcyE (MALV_52190).
